Pathway: Ribosome - Shewanella baltica OS155
KEGG pathway sbl03010
Organism: Shewanella baltica OS155 (Prokaryotes > Bacteria > other Gammaproteobacteria > Shewanella)
The steps and any description are KEGG's general ones. This genome's genes are matched to them by orthology.
Class: Genetic Information Processing > Translation

## Genes
* Sbal_R0001: 16S ribosomal RNA [K01977]
* Sbal_R0004: 16S ribosomal RNA [K01977]
* Sbal_R0008: 16S ribosomal RNA [K01977]
* Sbal_R0022: 16S ribosomal RNA [K01977]
* Sbal_R0073: 16S ribosomal RNA [K01977]
* Sbal_R0117: 16S ribosomal RNA [K01977]
* Sbal_R0121: 16S ribosomal RNA [K01977]
* Sbal_R0129: 16S ribosomal RNA [K01977]
* Sbal_R0138: 16S ribosomal RNA [K01977]
* Sbal_R0142: 16S ribosomal RNA [K01977]
* Sbal_R0002: 23S ribosomal RNA [K01980]
* Sbal_R0005: 23S ribosomal RNA [K01980]
* Sbal_R0011: 23S ribosomal RNA [K01980]
* Sbal_R0023: 23S ribosomal RNA [K01980]
* Sbal_R0070: 23S ribosomal RNA [K01980]
* Sbal_R0116: 23S ribosomal RNA [K01980]
* Sbal_R0120: 23S ribosomal RNA [K01980]
* Sbal_R0128: 23S ribosomal RNA [K01980]
* Sbal_R0135: 23S ribosomal RNA [K01980]
* Sbal_R0141: 23S ribosomal RNA [K01980]
* Sbal_R0003: 5S ribosomal RNA [K01985]
* Sbal_R0006: 5S ribosomal RNA [K01985]
* Sbal_R0012: 5S ribosomal RNA [K01985]
* Sbal_R0014: 5S ribosomal RNA [K01985]
* Sbal_R0024: 5S ribosomal RNA [K01985]
* Sbal_R0069: 5S ribosomal RNA [K01985]
* Sbal_R0115: 5S ribosomal RNA [K01985]
* Sbal_R0119: 5S ribosomal RNA [K01985]
* Sbal_R0127: 5S ribosomal RNA [K01985]
* Sbal_R0134: 5S ribosomal RNA [K01985]
* Sbal_R0140: 5S ribosomal RNA [K01985]
* Sbal_2070: SSU ribosomal protein S1P [K02945]
* Sbal_1450: SSU ribosomal protein S2P [K02967]
* Sbal_4164: SSU ribosomal protein S3P [K02982]
* Sbal_4146: SSU ribosomal protein S4P [K02986]
* Sbal_4153: SSU ribosomal protein S5P [K02988]
* Sbal_3643: SSU ribosomal protein S6P [K02990]
* Sbal_4466: SSU ribosomal protein S7P [K02992]
* Sbal_4156: SSU ribosomal protein S8P [K02994]
* Sbal_3651: SSU ribosomal protein S9P [K02996]
* Sbal_4171: SSU ribosomal protein S10P [K02946]
* Sbal_4147: SSU ribosomal protein S11P [K02948]
* Sbal_4465: SSU ribosomal protein S12P [K02950]
* Sbal_4148: SSU ribosomal protein S13P [K02952]
* Sbal_4157: SSU ribosomal protein S14P [K02954]
* Sbal_3236: SSU ribosomal protein S15P [K02956]
* Sbal_1210: SSU ribosomal protein S16P [K02959]
* Sbal_4161: SSU ribosomal protein S17P [K02961]
* Sbal_3641: SSU ribosomal protein S18P [K02963]
* Sbal_4166: SSU ribosomal protein S19P [K02965]
* Sbal_1051: SSU ribosomal protein S20P [K02968]
* Sbal_1147: SSU ribosomal protein S21P [K02970]
* Sbal_4472: LSU ribosomal protein L1P [K02863]
* Sbal_4167: LSU ribosomal protein L2P [K02886]
* Sbal_4170: LSU ribosomal protein L3P [K02906]
* Sbal_4169: LSU ribosomal protein L4P [K02926]
* Sbal_4158: LSU ribosomal protein L5P [K02931]
* Sbal_4155: LSU ribosomal protein L6P [K02933]
* Sbal_3640: LSU ribosomal protein L9P [K02939]
* Sbal_4473: LSU ribosomal protein L10P [K02864]
* Sbal_4471: LSU ribosomal protein L11P [K02867]
* Sbal_4474: LSU ribosomal protein L12P [K02935]
* Sbal_3652: LSU ribosomal protein L13P [K02871]
* Sbal_4160: LSU ribosomal protein L14P [K02874]
* Sbal_4151: LSU ribosomal protein L15P [K02876]
* Sbal_4163: LSU ribosomal protein L16P [K02878]
* Sbal_4144: LSU ribosomal protein L17P [K02879]
* Sbal_4154: LSU ribosomal protein L18P [K02881]
* Sbal_1213: LSU ribosomal protein L19P [K02884]
* Sbal_2151: LSU ribosomal protein L20P [K02887]
* Sbal_0967: LSU ribosomal protein L21P [K02888]
* Sbal_4165: LSU ribosomal protein L22P [K02890]
* Sbal_4168: LSU ribosomal protein L23P [K02892]
* Sbal_4159: LSU ribosomal protein L24P [K02895]
* Sbal_1901: LSU ribosomal protein L25P [K02897]
* Sbal_0968: LSU ribosomal protein L27P [K02899]
* Sbal_0378: LSU ribosomal protein L28P [K02902]
* Sbal_4162: LSU ribosomal protein L29P [K02904]
* Sbal_4152: LSU ribosomal protein L30P [K02907]
* Sbal_3842: LSU ribosomal protein L31P [K02909]
* Sbal_1715: LSU ribosomal protein L32P [K02911]
* Sbal_0379: LSU ribosomal protein L33P [K02913]
* Sbal_4383: LSU ribosomal protein L34P [K02914]
* Sbal_2150: LSU ribosomal protein L35P [K02916]
* Sbal_4149: LSU ribosomal protein L36P [K02919]
